Exchange and demand reactions in Haemophilus influenzae 2019
Subsystem of 1232659.5 (emmamglass/PATHGENN), a genome-scale metabolic model of Haemophilus influenzae 2019. It holds 47 reactions.

Boundary reactions, extracellular, both ways: Folate; L-Isoleucine; Nicotinamide; L-Lysine; L-Methionine; Mg; H2O; Na+; L-Arginine; Cl-; PAN; L-Leucine; L-Tryptophan; Riboflavin; L-Threonine; L-Valine; K+; L-Glutamate; L-Cysteine; BIOT; L-Proline; Thyminose; Fe2+; Mn2+; Ca2+; L-Tyrosine; Co2+; Pyridoxol; Phosphate; Cytosine; L-Alanine; L-Asparagine; L-Aspartate; L-Glutamine; Glycine; L-Histidine; L-Phenylalanine; L-Serine; D-Glucose; HYXN.
Boundary reactions, cytosol, both ways: Oxaloacetate; Tetrathionate; Sulfate; Sulfite; Acetate; NH4OH.
Boundary reactions, cytosol, leaves the system: Biomass.